Flagellar assembly - Helicobacter pylori oki898
KEGG pathway hpyj02040
Organism: Helicobacter pylori oki898 (Prokaryotes > Bacteria > Campylobacterota > Helicobacter)
Genes are placed on KEGG's reference pathway by orthology. The organism may not use every step.
Only part of this genome's gene assignments is listed here.
Class: Cellular Processes > Cell motility

## Genes
- flgA (HPOKI898_07480): flagellar basal body P-ring formation protein FlgA [K02386]
- flgD (HPOKI898_04750): flagellar basal-body rod modification protein FlgD [K02389]
- flgE (HPOKI898_02690): flagellar hook protein FlgE [K02390]
- flgE (HPOKI898_04755): flagellar hook protein FlgE [K02390]
- flgG (HPOKI898_08145): flagellar basal-body rod protein FlgG [K02392]
- HPOKI898_01535: flagellar P-ring protein FlgI [K02394]
- flgK (HPOKI898_05905): flagellar hook-associated protein 1 [K02396]
- flgL (HPOKI898_01780): flagellar hook-associated protein 3 FlgL [K02397]
- flhA (HPOKI898_02340): flagellar biosynthesis protein FlhA [K02400]
- HPOKI898_03185: flagellar biosynthesis protein FlhB [K02401]
- HPOKI898_00880: flagellin [K02406]
- HPOKI898_04000: flagellin [K02406]
- fliD (HPOKI898_03285): flagellar hook-associated protein 2 [K02407]
- HPOKI898_08010: flagellar hook-basal body protein FliE [K02408]
- fliH (HPOKI898_02045): flagellar assembly protein FliH [K02411]
- HPOKI898_07165: ATP synthase [K02412; EC 7.4.2.8]
- fliL (HPOKI898_02995): flagellar protein FliL [K02415]
- HPOKI898_07160: flagellar biosynthesis protein FliQ [K02420]
- motB (HPOKI898_02960): chemotaxis protein MotB [K02557]
- HPOKI898_00735: RNA polymerase sigma factor RpoD [K03086]
